Membrane Lipid Metabolism in an organism or community that the file does not name
Subsystem of lane122s000520_bin.1.p (franciscozorrilla/soil_auxo), a genome-scale metabolic model of an organism or community that the file does not name. It holds 41 reactions and 21 genes.
The model file names no subsystems; reactions are grouped by the subsystem or pathway that their identifiers have in BiGG, VMH, KEGG or MetaCyc, so a group may be only a fragment of its pathway.

- 3-Oxooctadecanoyl-CoA + CoA ⇌ Acetyl-CoA + Palmitoyl-CoA (n-C16:0CoA) in the cytosol. Acetyl-CoA acyltransferase (hexadecanoyl-CoA), (r), encoded by NODE_22_length_78072_cov_31_461145_52.
- 2 Acetyl-CoA ⇌ Acetoacetyl-CoA + CoA in the cytosol. Acetyl-CoA C-acetyltransferase (EC 2.3.1.9), encoded by NODE_22_length_78072_cov_31_461145_52 or NODE_2_length_252337_cov_38_552993_171 or NODE_54_length_29077_cov_36_820655_23 or NODE_69_length_18248_cov_8_903803_5.
- Acetoacetyl-CoA + H+ + NADH ⇌ (S)-3-Hydroxybutanoyl-CoA + NAD+ in the cytosol. 3-hydroxyacyl-CoA dehydrogenase (acetoacetyl-CoA) (EC 1.1.1.35), encoded by NODE_19_length_95563_cov_32_152158_80 or NODE_5_length_188628_cov_32_334965_126.
- (S)-3-Hydroxybutanoyl-CoA ⇌ Crotonoyl-CoA + H2O in the cytosol. 3-hydroxyacyl-CoA dehydratase (3-hydroxybutanoyl-CoA) (EC 4.2.1.150, 4.2.1.17, 4.2.1.55), encoded by NODE_4_length_189381_cov_22_077283_57.
- Acetoacetyl-CoA + CoA → 2 Acetyl-CoA in the cytosol. 3-ketoacyl-CoA thiolase (EC 2.3.1.9), no gene assigned.
- Acetyl-CoA + Butanoyl-CoA ⇌ 3-Oxohexanoyl-CoA + CoA in the cytosol. Acetyl-CoA C-acyltransferase (butanoyl-CoA) (r) (EC 2.3.1.16, 2.3.1.9), encoded by NODE_22_length_78072_cov_31_461145_52.
- 3-Oxohexanoyl-CoA + H+ + NADH ⇌ (S)-3-Hydroxyhexanoyl-CoA + NAD+ in the cytosol. 3-hydroxyacyl-CoA dehydrogenase (3-oxohexanoyl-CoA) (EC 1.1.1.211, 1.1.1.35), encoded by NODE_19_length_95563_cov_32_152158_80 or NODE_5_length_188628_cov_32_334965_126.
- (S)-3-Hydroxyhexanoyl-CoA ⇌ H2O + Trans-Hex-2-enoyl-CoA in the cytosol. 3-hydroxyacyl-CoA dehydratase (3-hydroxyhexanoyl-CoA) (EC 4.2.1.17, 4.2.1.74), encoded by NODE_25_length_73087_cov_30_580126_62 or NODE_4_length_189381_cov_22_077283_57.
- FAD + Hexanoyl-CoA (n-C6:0CoA) ⇌ FADH2 + Trans-Hex-2-enoyl-CoA in the cytosol. Acyl-CoA dehydrogenase (hexanoyl-CoA) (EC 1.3.99.3), encoded by NODE_12_length_131259_cov_34_748411_81 or NODE_22_length_78072_cov_31_461145_51 or NODE_22_length_78072_cov_31_461145_61 or NODE_4_length_189381_cov_22_077283_114.
- Acetyl-CoA + Hexanoyl-CoA (n-C6:0CoA) ⇌ 3-Oxooctanoyl-CoA + CoA in the cytosol. Acetyl-CoA C-acyltransferase (hexanoyl-CoA) (r) (EC 2.3.1.9), encoded by NODE_22_length_78072_cov_31_461145_52.
- 3-Oxooctanoyl-CoA + H+ + NADH ⇌ (S)-3-Hydroxyoctanoyl-CoA + NAD+ in the cytosol. 3-hydroxyacyl-CoA dehydrogenase (3-oxooctanoyl-CoA) (EC 1.1.1.211, 1.1.1.35), encoded by NODE_19_length_95563_cov_32_152158_80 or NODE_5_length_188628_cov_32_334965_126.
- (S)-3-Hydroxyoctanoyl-CoA ⇌ H2O + Trans-Oct-2-enoyl-CoA in the cytosol. 3-hydroxyacyl-CoA dehydratase (3-hydroxyoctanoyl-CoA) (EC 4.2.1.17, 4.2.1.74), encoded by NODE_25_length_73087_cov_30_580126_62 or NODE_4_length_189381_cov_22_077283_57.
- FAD + Octanoyl-CoA (n-C8:0CoA) ⇌ FADH2 + Trans-Oct-2-enoyl-CoA in the cytosol. Acyl-CoA dehydrogenase (octanoyl-CoA) (EC 1.3.3.6, 1.3.8.7, 1.3.8.8, 1.3.99.-, 1.3.99.3), encoded by NODE_12_length_131259_cov_34_748411_81 or NODE_22_length_78072_cov_31_461145_51 or NODE_22_length_78072_cov_31_461145_61 or NODE_4_length_189381_cov_22_077283_114.
- Acetyl-CoA + Octanoyl-CoA (n-C8:0CoA) ⇌ 3-Oxodecanoyl-CoA + CoA in the cytosol. Acetyl-CoA C-acyltransferase (octanoyl-CoA) (r) (EC 2.3.1.16, 2.3.1.9), encoded by NODE_22_length_78072_cov_31_461145_52.
- 3-Oxodecanoyl-CoA + H+ + NADH ⇌ (S)-3-Hydroxydecanoyl-CoA + NAD+ in the cytosol. 3-hydroxyacyl-CoA dehydrogenase (3-oxodecanoyl-CoA) (EC 1.1.1.211, 1.1.1.35), encoded by NODE_19_length_95563_cov_32_152158_80 or NODE_5_length_188628_cov_32_334965_126.
- (S)-3-Hydroxydecanoyl-CoA ⇌ Trans-Dec-2-enoyl-CoA + H2O in the cytosol. 3-hydroxyacyl-CoA dehydratase (3-hydroxydecanoyl-CoA) (EC 4.2.1.17, 4.2.1.74), encoded by NODE_25_length_73087_cov_30_580126_62 or NODE_4_length_189381_cov_22_077283_57.
- Decanoyl-CoA (n-C10:0CoA) + FAD ⇌ Trans-Dec-2-enoyl-CoA + FADH2 in the cytosol. Acyl-CoA dehydrogenase (decanoyl-CoA) (EC 1.3.99.3), encoded by NODE_12_length_131259_cov_34_748411_81 or NODE_22_length_78072_cov_31_461145_51 or NODE_22_length_78072_cov_31_461145_61 or NODE_4_length_189381_cov_22_077283_114.
- Acetyl-CoA + Decanoyl-CoA (n-C10:0CoA) ⇌ 3-Oxododecanoyl-CoA + CoA in the cytosol. Acetyl-CoA C-acyltransferase (decanoyl-CoA) (r) (EC 2.3.1.9), encoded by NODE_22_length_78072_cov_31_461145_52.
- 3-Oxododecanoyl-CoA + H+ + NADH ⇌ (S)-3-Hydroxydodecanoyl-CoA + NAD+ in the cytosol. 3-hydroxyacyl-CoA dehydrogenase (3-oxododecanoyl-CoA) (EC 1.1.1.211, 1.1.1.35), encoded by NODE_19_length_95563_cov_32_152158_80 or NODE_5_length_188628_cov_32_334965_126.
- (S)-3-Hydroxydodecanoyl-CoA ⇌ Trans-Dodec-2-enoyl-CoA + H2O in the cytosol. 3-hydroxyacyl-CoA dehydratase (3-hydroxydodecanoyl-CoA) (EC 4.2.1.17, 4.2.1.74), encoded by NODE_4_length_189381_cov_22_077283_57.
- Dodecanoyl-CoA (n-C12:0CoA) + FAD ⇌ Trans-Dodec-2-enoyl-CoA + FADH2 in the cytosol. Acyl-CoA dehydrogenase (dodecanoyl-CoA) (EC 1.3.3.6, 1.3.8.7, 1.3.8.8, 1.3.99.-, 1.3.99.3), encoded by NODE_12_length_131259_cov_34_748411_81 or NODE_22_length_78072_cov_31_461145_51 or NODE_22_length_78072_cov_31_461145_61 or NODE_4_length_189381_cov_22_077283_114.
- Acetyl-CoA + Dodecanoyl-CoA (n-C12:0CoA) ⇌ 3-Oxotetradecanoyl-CoA + CoA in the cytosol. Acetyl-CoA C-acyltransferase (dodecanoyl-CoA) (r) (EC 2.3.1.16, 2.3.1.9), encoded by NODE_22_length_78072_cov_31_461145_52.
- 3-Oxotetradecanoyl-CoA + H+ + NADH ⇌ (S)-3-Hydroxytetradecanoyl-CoA + NAD+ in the cytosol. 3-hydroxyacyl-CoA dehydrogenase (3-oxotetradecanoyl-CoA) (EC 1.1.1.211, 1.1.1.35), encoded by NODE_19_length_95563_cov_32_152158_80 or NODE_5_length_188628_cov_32_334965_126.
- (S)-3-Hydroxytetradecanoyl-CoA ⇌ H2O + Trans-Tetradec-2-enoyl-CoA in the cytosol. 3-hydroxyacyl-CoA dehydratase (3-hydroxytetradecanoyl-CoA) (EC 4.2.1.17, 4.2.1.74), encoded by NODE_25_length_73087_cov_30_580126_62 or NODE_4_length_189381_cov_22_077283_57.
- FAD + Tetradecanoyl-CoA (n-C14:0CoA) ⇌ FADH2 + Trans-Tetradec-2-enoyl-CoA in the cytosol. Acyl-CoA dehydrogenase (tetradecanoyl-CoA) (EC 1.3.3.6, 1.3.8.7, 1.3.8.8, 1.3.8.9, 1.3.99.-, 1.3.99.3), encoded by NODE_12_length_131259_cov_34_748411_81 or NODE_22_length_78072_cov_31_461145_51 or NODE_22_length_78072_cov_31_461145_61 or NODE_4_length_189381_cov_22_077283_114.
- Tetradecenoyl-CoA (n-C14:1CoA) ⇌ Trans-Tetradec-2-enoyl-CoA in the cytosol. 3-cis-2-trans-enoyl-CoA isomerase (EC 5.3.3.8), encoded by NODE_4_length_189381_cov_22_077283_57.
- Acetyl-CoA + Tetradecanoyl-CoA (n-C14:0CoA) ⇌ 3-Oxohexadecanoyl-CoA + CoA in the cytosol. Acetyl-CoA C-acyltransferase (tetradecanoyl-CoA) (r) (EC 2.3.1.155, 2.3.1.16, 2.3.1.9), encoded by NODE_22_length_78072_cov_31_461145_52.
- 3-Oxohexadecanoyl-CoA + H+ + NADH ⇌ (S)-3-Hydroxyhexadecanoyl-CoA + NAD+ in the cytosol. 3-hydroxyacyl-CoA dehydrogenase (3-oxohexadecanoyl-CoA) (EC 1.1.1.211, 1.1.1.35), encoded by NODE_19_length_95563_cov_32_152158_80 or NODE_5_length_188628_cov_32_334965_126.
- (S)-3-Hydroxyhexadecanoyl-CoA ⇌ H2O + Trans-Hexadec-2-enoyl-CoA in the cytosol. 3-hydroxyacyl-CoA dehydratase (3-hydroxyhexadecanoyl-CoA) (EC 4.2.1.17, 4.2.1.74), encoded by NODE_25_length_73087_cov_30_580126_62 or NODE_4_length_189381_cov_22_077283_57.
- FAD + Palmitoyl-CoA (n-C16:0CoA) ⇌ FADH2 + Trans-Hexadec-2-enoyl-CoA in the cytosol. Acyl-CoA dehydrogenase (hexadecanoyl-CoA) (EC 1.3.3.6, 1.3.8.7, 1.3.8.8, 1.3.8.9, 1.3.99.-, 1.3.99.3), encoded by NODE_12_length_131259_cov_34_748411_81 or NODE_22_length_78072_cov_31_461145_51 or NODE_22_length_78072_cov_31_461145_61 or NODE_4_length_189381_cov_22_077283_114.
- Hexadecenoyl-CoA (n-C16:1CoA) ⇌ Trans-Hexadec-2-enoyl-CoA in the cytosol. 3-cis-2-trans-enoyl-CoA isomerase (EC 5.3.3.8), encoded by NODE_4_length_189381_cov_22_077283_57.
- Acetyl-CoA + ATP + Bicarbonate → ADP + H+ + Malonyl CoA + Phosphate in the cytosol. Acetyl-CoA carboxylase (EC 6.4.1.2), encoded by NODE_43_length_44457_cov_31_465412_24 or (NODE_12_length_131259_cov_34_748411_56 and NODE_12_length_131259_cov_34_748411_57 and NODE_19_length_95563_cov_32_152158_43) or (NODE_12_length_131259_cov_34_748411_57 and NODE_17_length_102421_cov_15_625879_25 and NODE_19_length_95563_cov_32_152158_43) or (NODE_12_length_131259_cov_34_748411_56 and NODE_12_length_131259_cov_34_748411_57 and NODE_15_length_107635_cov_22_937606_60 and NODE_19_length_95563_cov_32_152158_43).
- Acyl carrier protein + Malonyl CoA ⇌ CoA + Malonyl-[acyl-carrier protein] in the cytosol. Malonyl-CoA-ACP transacylase (EC 2.3.1.-, 2.3.1.0, 2.3.1.39, 2.3.1.85, 2.3.1.86), encoded by NODE_13_length_129471_cov_36_369785_95 or NODE_1_length_260173_cov_40_633651_6 or NODE_1_length_260173_cov_40_633651_8.
- Acetyl-CoA + Propanoyl-CoA ⇌ 3-Ocopentanoyl-CoA + CoA in the cytosol. Acetyl-CoA C-acyltransferase (3-oxovaleryl-CoA), encoded by NODE_22_length_78072_cov_31_461145_52.
- 3-Ocopentanoyl-CoA + H+ + NADH ⇌ 3-Hydroxypentoyl-CoA + NAD+ in the cytosol. 3-hydroxyacyl-CoA dehydrogenase (3-hydroxyacyl-CoA dehydrogenase (3-oxovaleryl-CoA)), encoded by NODE_19_length_95563_cov_32_152158_80 or NODE_5_length_188628_cov_32_334965_126.
- 3-Hydroxypentoyl-CoA ⇌ H2O + Pent-2-enoyl-CoA in the cytosol. 3-hydroxyacyl-CoA dehydratase (3-hydroxypentanoyl-CoA), encoded by NODE_4_length_189381_cov_22_077283_57.
- Butanoyl-CoA + FAD → Crotonoyl-CoA + FADH2 in the cytosol. Acyl-CoA dehydrogenase (butanoyl-CoA) (EC 1.3.3.6, 1.3.8.1, 1.3.8.7, 1.3.99.-, 1.3.99.3), encoded by NODE_12_length_131259_cov_34_748411_81 or NODE_22_length_78072_cov_31_461145_51 or NODE_22_length_78072_cov_31_461145_61 or NODE_4_length_189381_cov_22_077283_114.
- FAD + Stearoyl-CoA (n-C18:0CoA) ⇌ FADH2 + Trans-Octadec-2-enoyl-CoA in the cytosol. Acyl-CoA dehydrogenase (octadecanoyl-CoA), encoded by NODE_12_length_131259_cov_34_748411_81 or NODE_22_length_78072_cov_31_461145_51 or NODE_22_length_78072_cov_31_461145_61 or NODE_4_length_189381_cov_22_077283_114.
- Octadecenoyl-CoA (n-C18:1CoA) ⇌ Trans-Octadec-2-enoyl-CoA in the cytosol. 3-cis-2-trans-enoyl-CoA isomerase (EC 5.3.3.8), encoded by NODE_4_length_189381_cov_22_077283_57.
- (S)-3-Hydroxyoctadecanoyl-CoA ⇌ H2O + Trans-Octadec-2-enoyl-CoA in the cytosol. 3-hydroxyacyl-CoA dehydratase (3-hydroxyoctadecanoyl-CoA) (EC 4.2.1.134, 4.2.1.17), encoded by NODE_4_length_189381_cov_22_077283_57.
- 3-Oxooctadecanoyl-CoA + H+ + NADH ⇌ (S)-3-Hydroxyoctadecanoyl-CoA + NAD+ in the cytosol. 3-hydroxyacyl-CoA dehydrogenase (3-oxooctadecanoyl-CoA), peroxisomal (EC 1.1.1.35), encoded by NODE_19_length_95563_cov_32_152158_80 or NODE_5_length_188628_cov_32_334965_126.